Photosynthesis in an organism or community that the file does not name
Subsystem of ModelinRefCondition_pgp160_c (bgoli/cbmpy-dev), a genome-scale metabolic model of an organism or community that the file does not name. It holds 11 reactions.
The model file names no subsystems; reactions are grouped by the subsystem or pathway that their identifiers have in BiGG, VMH, KEGG or MetaCyc, so a group may be only a fragment of its pathway.

1. Mehler reaction (MEHLER), EC 1.6.3.2
   H+ + 0.5 O2 + NADPH -> H2O + NADP+  (cytosol)

2. photosystem I (ferrocytochrome) (PSI_2)
   2 Ferrocytochrome c6 [thylakoid lumen] + 2 Oxidized ferredoxin [cytosol] + 2 Photon [cytosol] -> 2 Ferricytochrome c6 [thylakoid lumen] + 2 Reduced ferredoxin [cytosol]

3. ferredoxin---NADP+ reductase (FNOR), EC 1.18.1.2
   H+ + NADP+ + 2 Reduced ferredoxin <-> NADPH + 2 Oxidized ferredoxin  (cytosol)

4. photosystem I (plastocyanin) (PSI)
   2 Plastocyanin(Cu+) [thylakoid lumen] + 2 Oxidized ferredoxin [cytosol] + 2 Photon [cytosol] -> 2 Plastocyanin(Cu2+) [thylakoid lumen] + 2 Reduced ferredoxin [cytosol]

5. Cyclic Electron Flow (FQR)
   2 H+ [cytosol] + Plastoquinone [thylakoid lumen] + 2 Reduced ferredoxin [cytosol] -> Plastoquinol [thylakoid lumen] + 2 Oxidized ferredoxin [cytosol]

6. cytochrome oxidase bd (plastocianine-8_ 2 protons) (lumen) (CYTBDu)
   Plastoquinol + 0.5 O2 -> Plastoquinone + H2O  (thylakoid lumen)

7. photosystem II (PSII)
   2 H+ [cytosol] + Plastoquinone [thylakoid lumen] + H2O [thylakoid lumen] + 2 Photon [cytosol] -> 2 H+ [thylakoid lumen] + Plastoquinol [thylakoid lumen] + 0.5 O2 [thylakoid lumen]

8. cytochrome b6/f complex (CBFCu)
   2 H+ [cytosol] + Plastoquinol [thylakoid lumen] + 2 Plastocyanin(Cu2+) [thylakoid lumen] -> 4 H+ [thylakoid lumen] + Plastoquinone [thylakoid lumen] + 2 Plastocyanin(Cu+) [thylakoid lumen]

9. cytochrome c oxidase, synechocystis (2 protons) (CYO1b2_syn)
   4 H+ [cytosol] + 2 Plastocyanin(Cu+) [thylakoid lumen] + 0.5 O2 [thylakoid lumen] -> 2 H+ [thylakoid lumen] + 2 Plastocyanin(Cu2+) [thylakoid lumen] + H2O [thylakoid lumen]

10. cytochrome b6/f complex (CBFC2)
   2 H+ [cytosol] + 2 Ferricytochrome c6 [thylakoid lumen] + Plastoquinol [thylakoid lumen] -> 4 H+ [thylakoid lumen] + 2 Ferrocytochrome c6 [thylakoid lumen] + Plastoquinone [thylakoid lumen]

11. cytochrome c oxidase, synechocystis (2 protons) (CYO1b_syn)
   4 H+ [cytosol] + 2 Ferrocytochrome c6 [thylakoid lumen] + 0.5 O2 [thylakoid lumen] -> 2 H+ [thylakoid lumen] + 2 Ferricytochrome c6 [thylakoid lumen] + H2O [thylakoid lumen]